Biosynthesis of secondary metabolites - Caulobacter sp. K31 (part 2 of 3)
KEGG pathway cak01110
Organism: Caulobacter sp. K31 (Prokaryotes > Bacteria > Alphaproteobacteria > Caulobacter)
Projected from a reference pathway through KEGG orthologs, so not all of it need apply to this organism.

[Siroheme biosynthesis, glutamyl-tRNA => siroheme (module M00846, partly present)]
2. (S)-4-Amino-5-oxopentanoate <=> 5-Aminolevulinate. Reaction R02272 (Caul_3953), as in step 3 of module M00121.
3. 5-Aminolevulinate <=> Porphobilinogen. Reaction R00036 (Caul_3057), as in step 4 of module M00121.
4. Porphobilinogen <=> Hydroxymethylbilane. Reaction R00084 (Caul_0118), as in step 5 of module M00121.
5. Hydroxymethylbilane <=> Uroporphyrinogen III. Reaction R03165 (Caul_0119), as in step 6 of module M00121.
6. Uroporphyrinogen III <=> Precorrin 2. 2 S-Adenosyl-L-methionine + Uroporphyrinogen III <=> 2 S-Adenosyl-L-homocysteine + Precorrin 2 (R03194, EC 2.1.1.107). Catalysed by uroporphyrin-III C-methyltransferase: Caul_2953, Caul_3269.
7. Precorrin 2 <=> Sirohydrochlorin. Precorrin 2 + NAD+ <=> Sirohydrochlorin + NADH + H+ (R03947, EC 1.3.1.76). Catalysed by precorrin-2 dehydrogenase: Caul_0048.
8. Sirohydrochlorin <=> Siroheme. Reaction R02864. No gene is listed for this step.

[Ornithine-ammonia cycle (module M00978, partly present)]
1. Ammonia <=> L-Glutamine. ATP + L-Glutamate + Ammonia <=> ADP + Orthophosphate + L-Glutamine (R00253, EC 6.3.1.2). Catalysed by glutamine synthetase: Caul_2853, Caul_3944, Caul_3952.
2. L-Glutamine <=> Carbamoyl phosphate. 2 ATP + L-Glutamine + HCO3- + H2O <=> 2 ADP + Orthophosphate + L-Glutamate + Carbamoyl phosphate (R00575, EC 6.3.5.5). Catalysed by carbamoyl-phosphate synthase large subunit: Caul_4285; carbamoyl-phosphate synthase small subunit: Caul_1037.
3. Carbamoyl phosphate <=> L-Citrulline. Carbamoyl phosphate + L-Ornithine <=> Orthophosphate + L-Citrulline (R01398, EC 2.1.3.3). Catalysed by ornithine carbamoyltransferase: Caul_1232.
4. L-Citrulline <=> N-(L-Arginino)succinate. ATP + L-Citrulline + L-Aspartate <=> AMP + Diphosphate + N-(L-Arginino)succinate (R01954, EC 6.3.4.5). Catalysed by argininosuccinate synthase: Caul_4763.
5. N-(L-Arginino)succinate <=> L-Arginine. N-(L-Arginino)succinate <=> Fumarate + L-Arginine (R01086, EC 4.3.2.1). Catalysed by argininosuccinate lyase: Caul_3211.
6. L-Arginine <=> CO2 + Ammonia. Reaction R13308. No gene is listed for this step.

[Glyoxylate cycle (module M00012, partly present)]
1. Acetyl-CoA + Oxaloacetate <=> Citrate. Citrate + CoA <=> Acetyl-CoA + H2O + Oxaloacetate (R00351, EC 2.3.3.1). Catalysed by citrate synthase: Caul_0483, Caul_2787, Caul_4948, Caul_4949.
2. Citrate <=> cis-Aconitate. Citrate <=> cis-Aconitate + H2O (R01325, EC 4.2.1.3). Catalysed by aconitate hydratase: Caul_4990.
3. cis-Aconitate <=> Isocitrate. Isocitrate <=> cis-Aconitate + H2O (R01900, EC 4.2.1.3). Catalysed by aconitate hydratase: Caul_4990.
4. Isocitrate <=> Glyoxylate. Reaction R00479. No gene is listed for this step.
5. Acetyl-CoA + Glyoxylate => (S)-Malate. Reaction R00472 or R00473 then R10612. No gene is listed for this step.
6. (S)-Malate <=> Oxaloacetate. (S)-Malate + NAD+ <=> Oxaloacetate + NADH + H+ (R00342, EC 1.1.1.37). Catalysed by malate dehydrogenase: Caul_5004.

[Phenylalanine biosynthesis, chorismate => phenylpyruvate => phenylalanine (module M00024, partly present)]
1. Chorismate <=> Prephenate (R01715, EC 5.4.99.5). Catalysed by chorismate mutase: Caul_0521.
2. Prephenate <=> Phenylpyruvate. Prephenate <=> Phenylpyruvate + H2O + CO2 (R01373, EC 4.2.1.51). Catalysed by prephenate dehydratase: Caul_4580.
3. Phenylpyruvate <=> L-Phenylalanine. L-Phenylalanine + 2-Oxoglutarate <=> Phenylpyruvate + L-Glutamate (R00694, EC 2.6.1.1, 2.6.1.9). Catalysed by aspartate aminotransferase: Caul_1479; histidinol-phosphate aminotransferase: Caul_3228, Caul_3654.

[C10-C20 isoprenoid biosynthesis, bacteria (module M00364, partly present)]
1. Dimethylallyl diphosphate + Isopentenyl diphosphate <=> Geranyl diphosphate. Dimethylallyl diphosphate + Isopentenyl diphosphate <=> Diphosphate + Geranyl diphosphate (R01658, EC 2.5.1.1). Catalysed by farnesyl diphosphate synthase: Caul_3315; geranylgeranyl diphosphate synthase, type II: Caul_1707.
2. Geranyl diphosphate + Isopentenyl diphosphate <=> trans,trans-Farnesyl diphosphate. Geranyl diphosphate + Isopentenyl diphosphate <=> Diphosphate + trans,trans-Farnesyl diphosphate (R02003, EC 2.5.1.10). Catalysed by farnesyl diphosphate synthase: Caul_3315; geranylgeranyl diphosphate synthase, type II: Caul_1707.
3. trans,trans-Farnesyl diphosphate + Isopentenyl diphosphate <=> Geranylgeranyl diphosphate. trans,trans-Farnesyl diphosphate + Isopentenyl diphosphate <=> Diphosphate + Geranylgeranyl diphosphate (R02061, EC 2.5.1.29). Catalysed by geranylgeranyl diphosphate synthase, type II: Caul_1707.

[Lutein biosynthesis, plants, lycopene => lutein (module M01040, partly present)]
1. Lycopene <=> delta-Carotene. Reaction R06963. No gene is listed for this step.
2. delta-Carotene <=> alpha-Carotene (R06962, EC 5.5.1.19). Catalysed by lycopene beta-cyclase: Caul_1713.
3. alpha-Carotene <=> Zeinoxanthin. alpha-Carotene + 2 Reduced ferredoxin + H+ + Oxygen <=> Zeinoxanthin + 2 Oxidized ferredoxin + H2O (R07530, EC 1.14.15.24). Catalysed by beta-carotene 3-hydroxylase: Caul_1710.
4. Zeinoxanthin <=> Lutein. Reaction R07531. No gene is listed for this step.

[Further reactions]
- 3-Oxo-OPC8-CoA <=> OPC6-CoA. OPC6-CoA + Acetyl-CoA <=> CoA + 3-Oxo-OPC8-CoA (R07891, EC 2.3.1.16). Catalysed by acetyl-CoA acyltransferase: Caul_1897, Caul_5088.
- 3-Oxo-OPC6-CoA <=> OPC4-CoA. OPC4-CoA + Acetyl-CoA <=> CoA + 3-Oxo-OPC6-CoA (R07895, EC 2.3.1.16). Catalysed by acetyl-CoA acyltransferase: Caul_1897, Caul_5088.
- 3-Oxo-OPC4-CoA <=> (+)-7-Isojasmonic acid CoA. (+)-7-Isojasmonic acid CoA + Acetyl-CoA <=> CoA + 3-Oxo-OPC4-CoA (R07899, EC 2.3.1.16). Catalysed by acetyl-CoA acyltransferase: Caul_1897, Caul_5088.
- Acetyl-CoA <=> Acetoacetyl-CoA. 2 Acetyl-CoA <=> CoA + Acetoacetyl-CoA (R00238, EC 2.3.1.16, 2.3.1.9). Catalysed by acetyl-CoA C-acetyltransferase: Caul_0126, Caul_1001, Caul_1270, Caul_1696, Caul_1953, Caul_2916, Caul_3239, Caul_3311, Caul_3619, Caul_4010, Caul_4515, Caul_4519, Caul_4752, Caul_5144; acetyl-CoA acyltransferase: Caul_1897, Caul_5088.
- trans-Anhydromevalonate 5-phosphate <=> Isopentenyl phosphate. trans-Anhydromevalonate 5-phosphate <=> Isopentenyl phosphate + CO2 (R12895, EC 4.1.1.126). Catalysed by flavin prenyltransferase: Caul_0910.
- 2-Phosphoglycolate <=> Glycolate. 2-Phosphoglycolate + H2O <=> Glycolate + Orthophosphate (R01334, EC 3.1.3.18). Catalysed by phosphoglycolate phosphatase: Caul_2488, Caul_3547.
- Hydrogen peroxide <=> Oxygen. 2 Hydrogen peroxide <=> Oxygen + 2 H2O (R00009, EC 1.11.1.6). Catalysed by catalase: Caul_0211.
- Glyoxylate + L-Glutamate <=> 2-Oxoglutarate + Glycine. Glycine + 2-Oxoglutarate <=> Glyoxylate + L-Glutamate (R00372, EC 2.6.1.-). Catalysed by 2-aminoadipate transaminase: Caul_0771.
- Glycine <=> L-Serine. 5,10-Methylenetetrahydrofolate + Glycine + H2O <=> Tetrahydrofolate + L-Serine (R00945, EC 2.1.2.1). Catalysed by glycine hydroxymethyltransferase: Caul_3047.
- Hydroxypyruvate <=> D-Glycerate. D-Glycerate + NAD+ <=> Hydroxypyruvate + NADH + H+ (R01388, EC 1.1.1.26). Catalysed by glyoxylate reductase: Caul_5058.
- D-Glycerate <=> 3-Phospho-D-glycerate. ATP + D-Glycerate <=> ADP + 3-Phospho-D-glycerate (R01514, EC 2.7.1.31). Catalysed by D-glycerate 3-kinase: Caul_1663.
- Glycine <=> Ammonia. Glycine + Tetrahydrofolate + NAD+ <=> 5,10-Methylenetetrahydrofolate + Ammonia + CO2 + NADH + H+ (R01221, EC 1.4.1.27). Catalysed by glycine cleavage system P protein (glycine dehydrogenase) subunit 1: Caul_4384; glycine cleavage system P protein (glycine dehydrogenase) subunit 2: Caul_4383; dihydrolipoyl dehydrogenase: Caul_0235, Caul_1873, Caul_2755; glycine cleavage system T protein (aminomethyltransferase): Caul_4387; glycine cleavage system H protein: Caul_4386.
- 5-Amino-6-(1-D-ribitylamino)uracil + L-3,4-Dihydroxybutan-2-one 4-phosphate <=> 6,7-Dimethyl-8-(D-ribityl)lumazine. 5-Amino-6-(1-D-ribitylamino)uracil + L-3,4-Dihydroxybutan-2-one 4-phosphate <=> 6,7-Dimethyl-8-(D-ribityl)lumazine + 2 H2O + Orthophosphate (R04457, EC 2.5.1.78). Catalysed by 6,7-dimethyl-8-ribityllumazine synthase: Caul_3045.
- Riboflavin <=> FMN. ATP + Riboflavin <=> ADP + FMN (R00549, EC 2.7.1.26). Catalysed by riboflavin kinase / FMN adenylyltransferase: Caul_4052.
- FMN <=> FAD. ATP + FMN <=> Diphosphate + FAD (R00161, EC 2.7.7.2). Catalysed by riboflavin kinase / FMN adenylyltransferase: Caul_4052.
- Demethylmenaquinol <=> Menaquinol. Demethylmenaquinol + S-Adenosyl-L-methionine <=> Menaquinol + S-Adenosyl-L-homocysteine (R09736, EC 2.1.1.163). Catalysed by demethylmenaquinone methyltransferase / 2-methoxy-6-polyprenyl-1,4-benzoquinol methylase: Caul_5074.
- D-Fructose 6-phosphate <=> D-Mannose 6-phosphate. D-Mannose 6-phosphate <=> D-Fructose 6-phosphate (R00772, EC 5.3.1.8). Catalysed by mannose-6-phosphate isomerase: Caul_4916; mannose-6-phosphate isomerase: Caul_2131.
- D-Mannose 6-phosphate <=> D-Mannose 1-phosphate (R01818, EC 5.4.2.8). Catalysed by phosphomannomutase / phosphoglucomutase: Caul_1207.
- D-Mannose 1-phosphate <=> GDP-mannose. GTP + D-Mannose 1-phosphate <=> Diphosphate + GDP-mannose (R00885, EC 2.7.7.13). Catalysed by mannose-1-phosphate guanylyltransferase: Caul_4913.
- L-Galactose <=> L-Galactono-1,4-lactone. L-Galactose + NAD+ <=> L-Galactono-1,4-lactone + NADH + H+ (R07675, EC 1.1.1.122). Catalysed by D-threo-aldose 1-dehydrogenase: Caul_1547.
- Glycine <=> 5-Aminolevulinate. Succinyl-CoA + Glycine <=> 5-Aminolevulinate + CoA + CO2 (R00830, EC 2.3.1.37). Catalysed by 5-aminolevulinate synthase: Caul_3049.
- Anthraniloyl-CoA <=> 2-Methylquinolin-4-ol. Anthraniloyl-CoA + 2 Malonyl-CoA <=> 2-Methylquinolin-4-ol + 3 CO2 + 3 CoA (R12049, EC 2.3.1.-). Catalysed by acyl carrier protein: Caul_1686, Caul_2519, Caul_2940, Caul_2945, Caul_5432.
- Indoleglycerol phosphate <=> Indole. Indoleglycerol phosphate <=> Indole + D-Glyceraldehyde 3-phosphate (R02340, EC 4.2.1.20). Catalysed by tryptophan synthase alpha chain: Caul_4977; tryptophan synthase beta chain: Caul_4976.
- L-Methionine <=> S-Adenosyl-L-methionine. Orthophosphate + Diphosphate + S-Adenosyl-L-methionine <=> ATP + L-Methionine + H2O (R00177, EC 2.5.1.6). Catalysed by S-adenosylmethionine synthetase: Caul_0027.
- L-Tryptophan <=> 7-Chloro-L-tryptophan. L-Tryptophan + FADH2 + Cl- + Oxygen + H+ <=> 7-Chloro-L-tryptophan + FAD + 2 H2O (R09570, EC 1.14.19.9). Catalysed by tryptophan 7-halogenase: Caul_0296, Caul_0297, Caul_1290, Caul_1839, Caul_1840, Caul_1841, Caul_1842, Caul_1853, Caul_1866, Caul_2064, Caul_2138, Caul_2143, Caul_2144, Caul_2406, Caul_3278, Caul_3561, Caul_4092.
- Canthaxanthin <=> Phoenicoxanthin. Canthaxanthin + 2 Reduced ferredoxin + H+ + Oxygen <=> Phoenicoxanthin + 2 Oxidized ferredoxin + H2O (R07568, EC 1.14.15.24). Catalysed by beta-carotene 3-hydroxylase: Caul_1710.
- Phoenicoxanthin <=> Astaxanthin. Phoenicoxanthin + 2 Reduced ferredoxin + H+ + Oxygen <=> Astaxanthin + 2 Oxidized ferredoxin + H2O (R07572, EC 1.14.15.24). Catalysed by beta-carotene 3-hydroxylase: Caul_1710.
- L-Arogenate <=> L-Tyrosine. L-Arogenate + NAD+ <=> L-Tyrosine + CO2 + NADH + H+ (R00732, EC 1.3.1.43). Catalysed by cyclohexadieny/prephenate dehydrogenase: Caul_3229.
- L-Arogenate <=> L-Phenylalanine. L-Arogenate <=> L-Phenylalanine + H2O + CO2 (R00691, EC 4.2.1.51). Catalysed by prephenate dehydratase: Caul_4580.
- L-Glutamate + L-Cysteine => gamma-L-Glutamyl-L-cysteine. ATP + L-Glutamate + L-Cysteine <=> ADP + Orthophosphate + gamma-L-Glutamyl-L-cysteine (R00894, EC 6.3.2.2). Catalysed by glutamate---cysteine ligase: Caul_0372.
- trans,trans-Farnesyl diphosphate <=> di-trans,poly-cis-Undecaprenyl diphosphate. trans,trans-Farnesyl diphosphate + 8 Isopentenyl diphosphate <=> di-trans,poly-cis-Undecaprenyl diphosphate + 8 Diphosphate (R06447, EC 2.5.1.31). Catalysed by undecaprenyl diphosphate synthase: Caul_2801.
- trans,trans-Farnesyl diphosphate <=> all-trans-Octaprenyl diphosphate. trans,trans-Farnesyl diphosphate + 5 Isopentenyl diphosphate <=> all-trans-Octaprenyl diphosphate + 5 Diphosphate (R09248, EC 2.5.1.90). Catalysed by octaprenyl-diphosphate synthase: Caul_3376.
- Acyl-carrier protein + Malonyl-CoA <=> Malonyl-[acyl-carrier protein]. Malonyl-CoA + Acyl-carrier protein <=> CoA + Malonyl-[acyl-carrier protein] (R01626, EC 2.3.1.39). Catalysed by [acyl-carrier-protein] S-malonyltransferase: Caul_2517.
- Acetyl-CoA <=> Malonyl-CoA. ATP + Acetyl-CoA + HCO3- <=> ADP + Orthophosphate + Malonyl-CoA (R00742, EC 6.4.1.2). Catalysed by acetyl-CoA carboxylase, biotin carboxylase subunit: Caul_2564; acetyl-CoA carboxylase carboxyl transferase subunit alpha: Caul_0734; acetyl-CoA carboxylase carboxyl transferase subunit beta: Caul_4978; acetyl-CoA carboxylase biotin carboxyl carrier protein: Caul_2565.
- Acetaldehyde <=> Acetate. Acetaldehyde + NAD+ + H2O <=> Acetate + NADH + H+ (R00710, EC 1.2.1.3). Catalysed by aldehyde dehydrogenase (NAD+): Caul_0443, Caul_4341, Caul_5442.
- Acetate <=> Acetyl-CoA. ATP + Acetate + CoA <=> AMP + Diphosphate + Acetyl-CoA (R00235, EC 6.2.1.1). Catalysed by acetyl-CoA synthetase: Caul_0111.
- Propanoyl-CoA + Acetyl-CoA <=> 2-Methylacetoacetyl-CoA. Propanoyl-CoA + Acetyl-CoA <=> CoA + 2-Methylacetoacetyl-CoA (R00927, EC 2.3.1.16). Catalysed by acetyl-CoA acyltransferase: Caul_1897, Caul_5088.
- cis-beta-D-Glucosyl-2-hydroxycinnamate <=> cis-2-Hydroxycinnamate. cis-beta-D-Glucosyl-2-hydroxycinnamate + H2O <=> cis-2-Hydroxycinnamate + D-Glucose (R04998, EC 3.2.1.21). Catalysed by beta-glucosidase: Caul_0152, Caul_1303, Caul_1832, Caul_2140, Caul_2404, Caul_3288, Caul_3622, Caul_3972; beta-glucosidase: Caul_3397, Caul_4005, Caul_5280.
- Acetaldehyde <=> Acetate. Acetaldehyde + NADP+ + H2O <=> Acetate + NADPH + H+ (R00711, EC 1.2.1.-). Catalysed by aldehyde dehydrogenase: Caul_2340.
- Malonyl-CoA <=> Dodecanoyl-[acyl-carrier protein]. Malonyl-CoA + Acetyl-CoA <=> Dodecanoyl-[acyl-carrier protein] (R11671). Catalysed by 3-oxoacyl-[acyl-carrier protein] reductase: Caul_0440, Caul_0577, Caul_0993, Caul_1370, Caul_1887, Caul_1891, Caul_2518, Caul_2720, Caul_5117; enoyl-[acyl-carrier protein] reductase I: Caul_5064; [acyl-carrier-protein] S-malonyltransferase: Caul_2517.
- L-Aspartate <=> Oxaloacetate. L-Aspartate + 2-Oxoglutarate <=> Oxaloacetate + L-Glutamate (R00355, EC 2.6.1.1). Catalysed by aspartate aminotransferase: Caul_1479.
- Pyruvate <=> Phosphoenolpyruvate. ATP + Pyruvate <=> ADP + Phosphoenolpyruvate (R00200, EC 2.7.1.40). Catalysed by pyruvate kinase: Caul_1443.
- Pyruvate <=> Acetyl-CoA. Pyruvate + CoA + NAD+ <=> Acetyl-CoA + CO2 + NADH + H+ (R00209, EC 1.2.1.104). Catalysed by pyruvate dehydrogenase E1 component subunit alpha: Caul_2760; pyruvate dehydrogenase E1 component subunit beta: Caul_2759; pyruvate dehydrogenase E1 component: Caul_3079; dihydrolipoyl dehydrogenase: Caul_0235, Caul_1873, Caul_2755; pyruvate dehydrogenase E2 component (dihydrolipoyllysine-residue acetyltransferase): Caul_0581, Caul_2757.
- 4-Coumarate <=> 4-Hydroxystyrene. 4-Coumarate <=> 4-Hydroxystyrene + CO2 (R02952, EC 4.1.1.102). Catalysed by flavin prenyltransferase: Caul_0910.
- Feruloyl-CoA <=> 4-Hydroxy-3-methoxyphenyl-beta-hydroxypropanoyl-CoA. Feruloyl-CoA + H2O <=> 4-Hydroxy-3-methoxyphenyl-beta-hydroxypropanoyl-CoA (R05772, EC 4.1.2.61). Catalysed by feruloyl-CoA hydratase/lyase: Caul_1132.
- 4-Hydroxy-3-methoxyphenyl-beta-hydroxypropanoyl-CoA <=> 4-Hydroxy-3-methoxy-benzaldehyde. 4-Hydroxy-3-methoxyphenyl-beta-hydroxypropanoyl-CoA <=> 4-Hydroxy-3-methoxy-benzaldehyde + Acetyl-CoA (R05773, EC 4.1.2.61). Catalysed by feruloyl-CoA hydratase/lyase: Caul_1132.
- Sinapyl alcohol <=> Syringyl lignin (R03919, EC 1.11.1.21). Catalysed by catalase-peroxidase: Caul_1076.
- Dopamine <=> 3,4-Dihydroxyphenylacetaldehyde. Dopamine + H2O + Oxygen <=> 3,4-Dihydroxyphenylacetaldehyde + Ammonia + Hydrogen peroxide (R04300, EC 1.4.3.4). Catalysed by monoamine oxidase: Caul_0148, Caul_1379.
- L-Tyrosine <=> 3-(4-Hydroxyphenyl)pyruvate. L-Tyrosine + 2-Oxoglutarate <=> 3-(4-Hydroxyphenyl)pyruvate + L-Glutamate (R00734, EC 2.6.1.1, 2.6.1.9). Catalysed by aspartate aminotransferase: Caul_1479; histidinol-phosphate aminotransferase: Caul_3228, Caul_3654.
- Coniferyl alcohol <=> Guaiacyl lignin (R02596, EC 1.11.1.21). Catalysed by catalase-peroxidase: Caul_1076.
- 4-Coumaryl alcohol <=> p-Hydroxyphenyl lignin (R04007, EC 1.11.1.21). Catalysed by catalase-peroxidase: Caul_1076.
- all-trans-Neurosporene <=> beta-Zeacarotene (R04801, EC 5.5.1.19). Catalysed by lycopene beta-cyclase: Caul_1713.
- Dimethylallyl diphosphate <=> tRNA containing 6-isopentenyladenosine. Dimethylallyl diphosphate + tRNA adenine <=> Diphosphate + tRNA containing 6-isopentenyladenosine (R01122, EC 2.5.1.75). Catalysed by tRNA dimethylallyltransferase: Caul_3349.
- Dimethylallyl diphosphate <=> 1-Hydroxy-2-methyl-2-butenyl 4-diphosphate. Dimethylallyl diphosphate + 2 Oxidized ferredoxin + H2O <=> 1-Hydroxy-2-methyl-2-butenyl 4-diphosphate + 2 Reduced ferredoxin + 2 H+ (R08210, EC 1.17.7.4). Catalysed by 4-hydroxy-3-methylbut-2-en-1-yl diphosphate reductase: Caul_4391.
- Menaquinone <=> Menaquinol. Menaquinone + H+ + NADH <=> Menaquinol + NAD+ (R02964, EC 1.6.5.2). Catalysed by NAD(P)H dehydrogenase (quinone): Caul_2450; NAD(P)H dehydrogenase (quinone): Caul_0456, Caul_4332, Caul_4769; NAD(P)H dehydrogenase (quinone): Caul_1880.
- Isochorismate <=> Salicylate. Isochorismate <=> Salicylate + Pyruvate (R06602, EC 4.2.99.21). Catalysed by isochorismate pyruvate lyase: Caul_3271.
- Phylloquinol <=> Phylloquinone. Phylloquinone + NADH + H+ <=> Phylloquinol + NAD+ (R03816, EC 1.6.5.2). Catalysed by NAD(P)H dehydrogenase (quinone): Caul_2450; NAD(P)H dehydrogenase (quinone): Caul_0456, Caul_4332, Caul_4769; NAD(P)H dehydrogenase (quinone): Caul_1880.
- Diacetyl <=> (S)-Acetoin. Diacetyl + NADH + H+ <=> (S)-Acetoin + NAD+ (R09078, EC 1.1.1.304). Catalysed by meso-butanediol dehydrogenase / (S,S)-butanediol dehydrogenase / diacetyl reductase: Caul_0527.
- L-Valine <=> 3-Methyl-2-oxobutanoic acid. L-Valine + H2O + NAD+ <=> 3-Methyl-2-oxobutanoic acid + Ammonia + NADH + H+ (R01434, EC 1.4.1.9). Catalysed by leucine dehydrogenase: Caul_3328.
- L-Isoleucine <=> (S)-3-Methyl-2-oxopentanoic acid. L-Isoleucine + NAD+ + H2O <=> (S)-3-Methyl-2-oxopentanoic acid + Ammonia + NADH + H+ (R02196, EC 1.4.1.9). Catalysed by leucine dehydrogenase: Caul_3328.
- 2-Oxoglutarate <=> Succinyl-CoA. 2-Oxoglutarate + CoA + NAD+ <=> Succinyl-CoA + CO2 + NADH + H+ (R08549, EC 1.2.1.105). Catalysed by 2-oxoglutarate dehydrogenase E1 component: Caul_0231; dihydrolipoyl dehydrogenase: Caul_0235, Caul_1873, Caul_2755; 2-oxoglutarate dehydrogenase E2 component (dihydrolipoamide succinyltransferase): Caul_0232.
- L-Glutamate <=> 2-Oxoglutarate. 2 L-Glutamate + NADP+ <=> L-Glutamine + 2-Oxoglutarate + NADPH + H+ (R00114, EC 1.4.1.13). Catalysed by glutamate synthase (NADPH) large chain: Caul_4950; glutamate synthase (NADPH) small chain: Caul_4951.
- L-Glutamate <=> L-Glutamyl 5-phosphate. ATP + L-Glutamate <=> ADP + L-Glutamyl 5-phosphate (R00239, EC 2.7.2.11). Catalysed by glutamate 5-kinase: Caul_4713.
- L-Glutamate <=> N-Acetyl-L-glutamate. Acetyl-CoA + L-Glutamate <=> CoA + N-Acetyl-L-glutamate (R00259, EC 2.3.1.1). Catalysed by glutamate N-acetyltransferase / amino-acid N-acetyltransferase: Caul_0924; N-acetylglutamate synthase: Caul_3208.
- N-Acetyl-L-glutamate <=> N-Acetyl-L-glutamate 5-phosphate. ATP + N-Acetyl-L-glutamate <=> ADP + N-Acetyl-L-glutamate 5-phosphate (R02649, EC 2.7.2.8). Catalysed by acetylglutamate kinase: Caul_4558.
- Uroporphyrinogen I <=> Coproporphyrinogen I. Uroporphyrinogen I <=> Coproporphyrinogen I + 4 CO2 (R04972, EC 4.1.1.37). Catalysed by uroporphyrinogen decarboxylase: Caul_5016.
- Heme <=> Heme O. Heme + H2O + trans,trans-Farnesyl diphosphate <=> Heme O + Diphosphate (R07411, EC 2.5.1.141). Catalysed by heme o synthase: Caul_4504.
- Heme O <=> Heme A. Heme O + H2O + 2 Acceptor <=> Heme A + 2 Reduced acceptor (R07412, EC 1.17.99.9). Catalysed by heme a synthase: Caul_3028.
- 3-Phospho-D-glycerate <=> 3-Phospho-D-glyceroyl phosphate. ATP + 3-Phospho-D-glycerate <=> ADP + 3-Phospho-D-glyceroyl phosphate (R01512, EC 2.7.2.3). Catalysed by phosphoglycerate kinase: Caul_0766.
- 3-Phospho-D-glycerate <=> 3-Phosphonooxypyruvate. 3-Phospho-D-glycerate + NAD+ <=> 3-Phosphonooxypyruvate + NADH + H+ (R01513, EC 1.1.1.95). Catalysed by D-3-phosphoglycerate dehydrogenase / 2-oxoglutarate reductase: Caul_4467.
- L-Serine <=> Pyruvate. L-Serine <=> Pyruvate + Ammonia (R00220, EC 4.3.1.17, 4.3.1.19). Catalysed by L-serine dehydratase: Caul_0518, Caul_0654; threonine dehydratase: Caul_4935.
- L-Serine <=> O-Phospho-L-serine. O-Phospho-L-serine + H2O <=> L-Serine + Orthophosphate (R00582, EC 3.1.3.3). Catalysed by phosphoserine phosphatase: Caul_3347.
- O-Phospho-L-serine <=> 3-Phosphonooxypyruvate. O-Phospho-L-serine + 2-Oxoglutarate <=> 3-Phosphonooxypyruvate + L-Glutamate (R04173, EC 2.6.1.52). Catalysed by phosphoserine aminotransferase: Caul_4468.
- L-Serine <=> L-Cysteine. L-Serine + Hydrogen sulfide <=> L-Cysteine + H2O (R00891, EC 4.2.1.22). Catalysed by cystathionine beta-synthase: Caul_4907.
- L-Serine <=> L-Cystathionine. L-Serine + L-Homocysteine <=> L-Cystathionine + H2O (R01290, EC 4.2.1.22). Catalysed by cystathionine beta-synthase: Caul_4907.
- L-Cystathionine <=> L-Cysteine. L-Cystathionine + H2O <=> L-Cysteine + Ammonia + 2-Oxobutanoate (R01001, EC 4.4.1.1). Catalysed by cystathionine gamma-lyase: Caul_4904.
- L-Cystathionine <=> L-Homocysteine. L-Cystathionine + H2O <=> L-Homocysteine + Ammonia + Pyruvate (R01286, EC 4.4.1.13). Catalysed by cysteine-S-conjugate beta-lyase: Caul_2926.
- L-Homocysteine <=> L-Methionine. 5-Methyltetrahydrofolate + L-Homocysteine <=> Tetrahydrofolate + L-Methionine (R00946, EC 2.1.1.13). Catalysed by 5-methyltetrahydrofolate--homocysteine methyltransferase: Caul_3402, Caul_3407.
- 2-(2'-Methylthio)ethylmalic acid <=> 3-(2'-Methylthio)ethylmalic acid (R08620, EC 4.2.1.170). Catalysed by 3-isopropylmalate/(R)-2-methylmalate dehydratase large subunit: Caul_0216, Caul_0507.
- 2-Oxo-5-methylthiopentanoic acid <=> Homomethionine. 2-Oxo-5-methylthiopentanoic acid + L-Amino acid <=> Homomethionine + 2-Oxo acid (R08622, EC 2.6.1.-). Catalysed by branched-chain amino acid aminotransferase: Caul_4084, Caul_4200.
- 2-Phospho-D-glycerate <=> Phosphoenolpyruvate. 2-Phospho-D-glycerate <=> Phosphoenolpyruvate + H2O (R00658, EC 4.2.1.11). Catalysed by enolase 1/2/3: Caul_2762.
- 2-Phospho-D-glycerate <=> 3-Phospho-D-glycerate (R01518, EC 5.4.2.11). Catalysed by 2,3-bisphosphoglycerate-dependent phosphoglycerate mutase: Caul_1210.
- Ammonia <=> Carbamoyl phosphate. ATP + Ammonia + HCO3- <=> ADP + Carbamoyl phosphate + H2O (R00150, EC 2.7.2.2). Catalysed by carbamate kinase: Caul_2963.
- Ammonia <=> L-Glutamine. L-Glutamine + H2O <=> L-Glutamate + Ammonia (R00256, EC 3.5.1.2, 6.3.5.5). Catalysed by glutaminase: Caul_4564; carbamoyl-phosphate synthase large subunit: Caul_4285; carbamoyl-phosphate synthase small subunit: Caul_1037; phosphoribosylformylglycinamidine synthase subunit PurQ / glutaminase: Caul_3449.
- L-Proline <=> (S)-1-Pyrroline-5-carboxylate. L-Proline + NAD+ <=> (S)-1-Pyrroline-5-carboxylate + NADH + H+ (R01248, EC 1.5.1.2). Catalysed by pyrroline-5-carboxylate reductase: Caul_0677.
- L-Proline <=> (S)-1-Pyrroline-5-carboxylate. L-Proline + NADP+ <=> (S)-1-Pyrroline-5-carboxylate + NADPH + H+ (R01251, EC 1.5.1.2). Catalysed by pyrroline-5-carboxylate reductase: Caul_0677.
- L-Proline <=> (S)-1-Pyrroline-5-carboxylate. L-Proline + Quinone <=> (S)-1-Pyrroline-5-carboxylate + Hydroquinone (R01253, EC 1.5.5.2). Catalysed by RHH-type transcriptional regulator, proline utilization regulon repressor / proline dehydrogenase / delta 1-pyrroline-5-carboxylate dehydrogenase: Caul_1044.
- ATP + Glycerol <=> ADP + sn-Glycerol 3-phosphate (R00847, EC 2.7.1.30). Catalysed by glycerol kinase: Caul_1721.
- Links D-Glyceraldehyde and D-Glycerate. D-Glyceraldehyde + NAD+ + H2O <=> D-Glycerate + NADH + H+ (R01752, EC 1.2.1.3). Catalysed by aldehyde dehydrogenase (NAD+): Caul_0443, Caul_4341, Caul_5442.
- Phosphatidate <=> CDP-diacylglycerol. CTP + Phosphatidate <=> Diphosphate + CDP-diacylglycerol (R01799, EC 2.7.7.41). Catalysed by phosphatidate cytidylyltransferase: Caul_2800.
- Phosphatidate <=> 1-Acyl-sn-glycerol 3-phosphate. Phosphatidate + CoA <=> 1-Acyl-sn-glycerol 3-phosphate + Acyl-CoA (R02241, EC 2.3.1.51). Catalysed by 1-acyl-sn-glycerol-3-phosphate acyltransferase: Caul_2597, Caul_3220.
- Phosphatidylcholine <=> 1,2-Diacyl-sn-glycerol. Phosphatidylcholine + H2O <=> 1,2-Diacyl-sn-glycerol + Choline phosphate (R01312, EC 3.1.4.3). Catalysed by phospholipase C: Caul_2987, Caul_2997.
- Phosphatidylethanolamine <=> 1,2-Diacyl-sn-glycerol. Phosphatidylethanolamine + H2O <=> 1,2-Diacyl-sn-glycerol + Ethanolamine phosphate (R02052, EC 3.1.4.3). Catalysed by phospholipase C: Caul_2987, Caul_2997.
- ADP <=> ATP. ATP + NDP <=> ADP + Nucleoside triphosphate (R00331, EC 2.7.4.6). Catalysed by nucleoside-diphosphate kinase: Caul_2538.
- L-Glutamate 5-semialdehyde <=> L-Glutamyl 5-phosphate. L-Glutamate 5-semialdehyde + Orthophosphate + NADP+ <=> L-Glutamyl 5-phosphate + NADPH + H+ (R03313, EC 1.2.1.41). Catalysed by glutamate-5-semialdehyde dehydrogenase: Caul_4717.
- N-Acetyl-L-glutamate 5-semialdehyde <=> N-Acetyl-L-glutamate 5-phosphate. N-Acetyl-L-glutamate 5-semialdehyde + Orthophosphate + NADP+ <=> N-Acetyl-L-glutamate 5-phosphate + NADPH + H+ (R03443, EC 1.2.1.38). Catalysed by N-acetyl-gamma-glutamyl-phosphate reductase: Caul_3024.
- L-Ornithine <=> Putrescine. L-Ornithine <=> Putrescine + CO2 (R00670, EC 4.1.1.17). Catalysed by ornithine decarboxylase: Caul_0258.
- sn-Glycerol 3-phosphate <=> Glycerone phosphate. sn-Glycerol 3-phosphate + NAD+ <=> Glycerone phosphate + NADH + H+ (R00842, EC 1.1.1.94). Catalysed by glycerol-3-phosphate dehydrogenase (NAD(P)+): Caul_0116.
